One subsystem of Gut microbiome atlas model msp_0921, a genome-scale metabolic model of Ruminococcus sp. UBA1828 (metagenomic species pangenome msp_0921): 4 reactions.
The model file names no subsystems; reactions are grouped by the subsystem or pathway that their identifiers have in BiGG, VMH, KEGG or MetaCyc, so a group may be only a fragment of its pathway.

1. Cortolone:NAD+ oxidoreductase, EC 1.1.1.53
   NADH + H+ + Urocortisone → NAD + Cortolone  (cytosol)

2. Cortol:NAD+ oxidoreductase, EC 1.1.1.53
   NADH + H+ + Urocortisol → NAD + Cortol  (cytosol)

3. 3alpha,20alpha,21-Trihydroxy-5beta-pregnane-11-one:NAD+, EC 1.1.1.53
   NADH + H+ + 5beta-Pregnane-3alpha,21-diol-11,20-dione → NAD + 3alpha,20alpha,21-Trihydroxy-5beta-pregnane-11-one  (cytosol)

4. Pregnanediol:NAD+ oxidoreductase, EC 1.1.1.53
   NADH + H+ + 3alpha-Hydroxy-5beta-pregnane-20-one → NAD + Diol  (cytosol)

Subsystem: Steroid hormone biosynthesis